Citric acid cycle in Mycobacterium abscessus 4S 0726 RB
Subsystem of AGORA2 Mycobacterium abscessus 4S 0726 RB, a genome-scale metabolic model of Mycobacterium abscessus 4S 0726 RB, version 2.01. It holds 23 reactions and 28 genes.
Reactions are grouped by the subsystem they have in other AGORA2 strains.

reaction | equation | compartment | EC | gene rule | PMID
aconitase (half-reaction A, Citrate hydro-lyase) | Citrate <=> cis-Aconitate + H2O | cytoplasm | 4.2.1.3 | HK00_RS13480 and HK00_RS13480 | -
aconitase (half-reaction B, Isocitrate hydro-lyase) | cis-Aconitate + H2O <=> Isocitrate | cytoplasm | 4.2.1.3 | HK00_RS13480 and HK00_RS13480 | -
Isocitrate Dehydrogenase (NADP) | Isocitrate + NADP+ => 2-Oxoglutarate + CO2 + NADPH | cytoplasm | 1.1.1.42 | 1001727.3.3001_10.peg or 1001727.3.3001_10.peg | -
2-oxoglutarate synthase (rev) | CO2 + Reduced ferredoxin + Succinyl-CoA <=> 2-Oxoglutarate + CoA + Oxidized ferredoxin + H+ | cytoplasm | 1.2.7.3 | 1001727.3.992_14.peg or 1001727.3.993_15.peg | -
2-oxoglutarate dehydrogenase | 2-Oxoglutarate + H+ + Thiamine diphosphate => 3-Carboxy-1-hydroxypropyl-ThPP + CO2 | cytoplasm | 1.2.4.2 | 1001727.3.792_11.peg | -
3-Carboxy-1-hydroxypropyl-ThPP:lipoamide | 3-Carboxy-1-hydroxypropyl-ThPP + lipoamide <=> S-Succinyldihydrolipoamide + Thiamine diphosphate | cytoplasm | 1.2.4.2 | 1001727.3.792_11.peg | -
Isocitrate lyase | Isocitrate => glyoxylate + Succinate | cytoplasm | 4.1.3.1 | 1001727.3.3415_41.peg | -
succinate dehydrogenase | FAD + Succinate => FADH2 + Fumarate | cytoplasm | - | HK00_RS08600 or HK00_RS08595 or ((HK00_RS08585 or HK00_RS04760) and (HK00_RS04765 or HK00_RS08590) and unknown gene) | -
fumarate reductase | Fumarate + Menaquinol 8 => Menaquinone 8 + Succinate | cytoplasm | 1.3.99.1 | 1001727.3.2990_22.peg or 1001727.3.2991_23.peg or 1001727.3.3792_22.peg or 1001727.3.3793_23.peg | -
Malate dehydrogenase (menaquinone 8 as acceptor) | L-malate + Menaquinone 8 => Menaquinol 8 + Oxaloacetate | cytoplasm | 1.1.5.4 | 1001727.3.1926_40.peg or 1001727.3.2397_40.peg | -
Oxaloacetate synthase, reversible | Citrate + CoA + H+ <=> Acetyl-CoA + H2O + Oxaloacetate | cytoplasm | 2.3.3.1, 2.3.3.3, 4.1.3.7 | 1001727.3.346.peg or 1001727.3.358.peg | -
phosphoenolpyruvate carboxykinase | ATP + Oxaloacetate <=> ADP + CO2 + Phosphoenolpyruvate | cytoplasm | 4.1.1.49 | - | -
succinate dehydrogenase (irreversible) (menaquinone8) | Menaquinone 8 + Succinate => Fumarate + Menaquinol 8 | cytoplasm | - | 1001727.3.2988_29.peg or 1001727.3.2989_33.peg | -
fumarate reductase | 2-Demethylmenaquinol 8 + Fumarate => 2-Demethylmenaquinone 8 + Succinate | cytoplasm | 1.3.99.1 | 1001727.3.2990_22.peg or 1001727.3.2991_23.peg or 1001727.3.3792_22.peg or 1001727.3.3793_23.peg | -
succinate dehydrogenase (irreversible) | Ubiquinone-8 + Succinate => Fumarate + Ubiquinol-8 | cytoplasm | 1.3.5.2 | 1001727.3.2988_29.peg or 1001727.3.2989_33.peg | -
fumarate reductase | Fumarate + Ubiquinol-8 => Ubiquinone-8 + Succinate | cytoplasm | 1.3.99.1 | - | -
succinyl-CoA synthetase (ADP-forming) | ATP + CoA + Succinate <=> ADP + phosphate + Succinyl-CoA | cytoplasm | 6.2.1.5 | 1001727.3.471_21.peg or 1001727.3.472_20.peg | -
succinyl-CoA:enzyme N6-(dihydrolipoyl)lysine S-succinyltransferase, irreversible | dihydrolipoamide + Succinyl-CoA => S-Succinyldihydrolipoamide + CoA | cytoplasm | - | 1001727.3.792_11.peg | -
Fumarase | Fumarate + H2O <=> L-malate | cytoplasm | 4.2.1.2 | 1001727.3.653_36.peg | -
(S)-Malate:FAD oxidoreductase, irreversible | FAD + L-malate => FADH2 + Oxaloacetate | cytoplasm | - | HK00_RS13720 or HK00_RS11435 | -
Malate dehydrogenase (ubiquinone 8 as acceptor) | L-malate + Ubiquinone-8 => Oxaloacetate + Ubiquinol-8 | cytoplasm | 1.1.5.4 | 1001727.3.1926_40.peg or 1001727.3.2397_40.peg | -
malic enzyme (NAD) | L-malate + NAD+ => CO2 + NADH + Pyruvate | cytoplasm | 1.1.1.38 | HK00_RS19230 | -
succinate dehyrdogenase | FADH2 + Ubiquinone-8 <=> FAD + Ubiquinol-8 | cytoplasm | 1.3.99.1 | ((HK00_RS04765 or HK00_RS08590) and (HK00_RS08585 or HK00_RS04760)) or HK00_RS08600 or HK00_RS08595 | -